# 1-Acyl-sn-glycero-3-phosphoglycerol (N-C14:1) metabolism (SMP0696872)

Organism: Helicobacter pullorum MIT 98-5489
Category: Metabolite Pathway / Metabolic
Propagated by homology from SMP0653498

## Summary
The metabolism of 1-Acyl-sn-glycero-3-phosphoethanolamine compounds represents a tightly coordinated sequence of biosynthetic and degradative processes that connect lipid metabolism with central carbon pathways such as glycolysis. The pathway typically begins with the formation of glycerol 3-phosphate, generated through the NADPH-dependent reduction of dihydroxyacetone phosphate (DHAP) by glycerol-3-phosphate dehydrogenase, linking the lipid pathway to glycolytic intermediates. This glycerol 3-phosphate then serves as a foundational scaffold for phospholipid biosynthesis. In the first acylation step, glycerol-3-phosphate acyltransferase transfers an acyl group from a corresponding acyl-CoA (such as lauroyl-, myristoyl-, or palmitoyl-CoA) to the sn-1 position, producing a lysophosphatidic acid (LysoPA) species. A second acyl chain, typically unsaturated, is added at the sn-2 position by 1-acylglycerol-3-phosphate O-acyltransferase, forming a fully acylated phosphatidic acid (PA). This PA is then activated by CDP-diglyceride synthetase using cytidine triphosphate (CTP) to yield CDP-diacylglycerol (CDP-DG), a key intermediate in the biosynthesis of phospholipids. Through the action of phosphatidylserine synthase, L-serine is incorporated to form phosphatidylserine (PS), which is subsequently decarboxylated by phosphatidylserine decarboxylase to produce phosphatidylethanolamine (PE). This PE can then undergo N-acylation of its ethanolamine headgroup, catalyzed by phospholipase A1, which transfers an additional acyl group (often saturated) from an acyl-CoA to form 1-Acyl-sn-glycero-3-phosphoethanolamine (N-acyl-PE). At this point, the N-acyl-PE molecule may function as a membrane-associated signaling or structural lipid. However, it can also be routed back into central metabolism. Glycerophosphoryl diester phosphodiesterase hydrolyzes the compound to yield 1-acyl-sn-glycerol 3-phosphate, ethanolamine, and a proton. The liberated ethanolamine is further catabolized by ethanolamine ammonia-lyase, which converts it into acetaldehyde and ammonia. Acetaldehyde is then oxidized by acetaldehyde dehydrogenase in the presence of NAD⁺ and Coenzyme A to form acetyl-CoA, a core metabolic intermediate that feeds directly into the TCA cycle or glycolysis via the acetyl-CoA.